iJO1366 (dn8-bit/Muacc): Purine and Pyrimidine Biosynthesis
Organism: Escherichia coli str. K-12 substr. MG1655
25 reactions and 22 genes.

reaction | equation | compartment | EC | gene rule | PMID
ASPCT: aspartate carbamoyltransferase | L-Aspartate + Carbamoyl phosphate => H+ + N-Carbamoyl-L-aspartate + Phosphate | cytoplasm | 2.1.3.2 | (pyrI [b4244] and pyrB [b4245]) or pyrB [b4245] | -
DHORTS: dihydroorotase | (S)-Dihydroorotate + H2O <=> H+ + N-Carbamoyl-L-aspartate | cytoplasm | 3.5.2.3 | pyrC [b1062] | -
ORPT: orotate phosphoribosyltransferase | Diphosphate + Orotidine 5'-phosphate <=> Orotate + 5-Phospho-alpha-D-ribose 1-diphosphate | cytoplasm | 2.4.2.10 | pyrE [b3642] | -
GLUPRT: glutamine phosphoribosyldiphosphate amidotransferase | H2O + L-Glutamine + 5-Phospho-alpha-D-ribose 1-diphosphate => Diphosphate + 5-Phospho-beta-D-ribosylamine + L-Glutamate | cytoplasm | 2.4.2.14 | purF [b2312] | -
PRAGSr: phosphoribosylglycinamide synthase | ATP + 5-Phospho-beta-D-ribosylamine + Glycine <=> H+ + Phosphate + ADP + N1-(5-Phospho-D-ribosyl)glycinamide | cytoplasm | 6.3.4.13 | purD [b4005] | -
GART: GAR transformylase-T | ATP + Formate + N1-(5-Phospho-D-ribosyl)glycinamide => N2-Formyl-N1-(5-phospho-D-ribosyl)glycinamide + H+ + Phosphate + ADP | cytoplasm | 2.1.2, 2.1.2.- | purT [b1849] | -
PRFGS: phosphoribosylformylglycinamidine synthase | N2-Formyl-N1-(5-phospho-D-ribosyl)glycinamide + ATP + H2O + L-Glutamine => H+ + 2-(Formamido)-N1-(5-phospho-D-ribosyl)acetamidine + Phosphate + ADP + L-Glutamate | cytoplasm | 6.3.5.3 | purL [b2557] | -
PRAIS: phosphoribosylaminoimidazole synthase | 2-(Formamido)-N1-(5-phospho-D-ribosyl)acetamidine + ATP => 2 H+ + 5-amino-1-(5-phospho-D-ribosyl)imidazole + Phosphate + ADP | cytoplasm | 6.3.3.1 | purM [b2499] | -
AIRC2: phosphoribosylaminoimidazole carboxylase | ATP + 5-amino-1-(5-phospho-D-ribosyl)imidazole + Bicarbonate => 5-phosphoribosyl-5-carboxyaminoimidazole + H+ + Phosphate + ADP | cytoplasm | 6.3.4.18 | purK [b0522] | -
AIRC3: phosphoribosylaminoimidazole carboxylase (mutase rxn) | 5-amino-1-(5-phospho-D-ribosyl)imidazole-4-carboxylate <=> 5-phosphoribosyl-5-carboxyaminoimidazole | cytoplasm | 5.4.99.18 | purE [b0523] | -
GARFT: phosphoribosylglycinamide formyltransferase | 10-Formyltetrahydrofolate + N1-(5-Phospho-D-ribosyl)glycinamide <=> N2-Formyl-N1-(5-phospho-D-ribosyl)glycinamide + H+ + 5,6,7,8-Tetrahydrofolate | cytoplasm | 2.1.2.2 | purN [b2500] | -
AICART: phosphoribosylaminoimidazolecarboxamide formyltransferase | 5-Amino-1-(5-Phospho-D-ribosyl)imidazole-4-carboxamide + 10-Formyltetrahydrofolate <=> 5-Formamido-1-(5-phospho-D-ribosyl)imidazole-4-carboxamide + 5,6,7,8-Tetrahydrofolate | cytoplasm | 2.1.2.3 | purH [b4006] | -
IMPC: IMP cyclohydrolase | H2O + IMP <=> 5-Formamido-1-(5-phospho-D-ribosyl)imidazole-4-carboxamide | cytoplasm | 3.5.4.10 | purH [b4006] | -
PRASCSi: phosphoribosylaminoimidazolesuccinocarboxamide synthase | ATP + L-Aspartate + 5-amino-1-(5-phospho-D-ribosyl)imidazole-4-carboxylate => H+ + Phosphate + (S)-2-[5-Amino-1-(5-phospho-D-ribosyl)imidazole-4-carboxamido]succinate + ADP | cytoplasm | 6.3.2.6 | purC [b2476] | -
ADSL2r: adenylosuccinate lyase | (S)-2-[5-Amino-1-(5-phospho-D-ribosyl)imidazole-4-carboxamido]succinate <=> Fumarate + 5-Amino-1-(5-Phospho-D-ribosyl)imidazole-4-carboxamide | cytoplasm | 4.3.2.2 | purB [b1131] | -
DHORDfum: Fumarate dependent DHORD | Fumarate + (S)-Dihydroorotate => Orotate + Succinate | cytoplasm | 1.3.98.1 | - | -
ADSL1r: adenylsuccinate lyase | N6-(1,2-Dicarboxyethyl)-AMP <=> AMP + Fumarate | cytoplasm | 4.3.2.2 | purB [b1131] | -
DHORD5: dihydroorotic acid (menaquinone-8) | Menaquinone 8 + (S)-Dihydroorotate => Orotate + Menaquinol 8 | cytoplasm | 1.3.3.1 | pyrD [b0945] | -
DHORD2: dihydoorotic acid dehydrogenase (quinone8) | (S)-Dihydroorotate + Ubiquinone-8 => Orotate + Ubiquinol-8 | cytoplasm | 1.3.3.1 | pyrD [b0945] | -
OMPDC: orotidine-5'-phosphate decarboxylase | Orotidine 5'-phosphate + H+ => CO2 + UMP | cytoplasm | 4.1.1.23 | pyrF [b1281] | -
CTPS2: CTP synthase (glutamine) | UTP + ATP + H2O + L-Glutamine => 2 H+ + CTP + Phosphate + ADP + L-Glutamate | cytoplasm | 6.3.4.2 | pyrG [b2780] | -
ADSS: adenylosuccinate synthase | L-Aspartate + IMP + GTP => GDP + 2 H+ + N6-(1,2-Dicarboxyethyl)-AMP + Phosphate | cytoplasm | 6.3.4.4 | purA [b4177] | -
IMPD: IMP dehydrogenase | Nicotinamide adenine dinucleotide + H2O + IMP => H+ + Xanthosine 5'-phosphate + Nicotinamide adenine dinucleotide - reduced | cytoplasm | 1.1.1.205 | guaB [b2508] | -
GMPS2: GMP synthase | ATP + Xanthosine 5'-phosphate + H2O + L-Glutamine => AMP + Diphosphate + 2 H+ + GMP + L-Glutamate | cytoplasm | 6.3.5.2 | guaA [b2507] | -
GMPR: GMP reductase | 2 H+ + Nicotinamide adenine dinucleotide phosphate - reduced + GMP => Nicotinamide adenine dinucleotide phosphate + Ammonium + IMP | cytoplasm | 1.7.1.7 | guaC [b0104] | -